Arabidopsis_thaliana_SEED_model (jordandowell/MetabolicConstraintCobra): suberin monomers biosynthesis
Organism: Arabidopsis thaliana
6 reactions and 5 genes.
The model file names no subsystems; reactions are grouped by the subsystem or pathway that their identifiers have in BiGG, VMH, KEGG or MetaCyc, so a group may be only a fragment of its pathway.

1. Feruloyl-CoA:tyramine N-(hydroxycinnamoyl)transferase (rxn01718_c0), EC 2.3.1.110
   Feruloyl-CoA + Tyramine => CoA + H+ + N-Feruloyltyramine  (cytosol_0)
   Genes: AT2G39020

2. acyl-coa thiolase (c18:1(c9)) (rxn12329_x0), EC 3.1.2.-, 3.1.2.2
   H2O + cis-octadec-9-enoyl-coa => CoA + H+ + Oleate  (peroxisome_0)
   Genes: AT1G01710 or AT4G00520

3. RXN-1103 (rxn21324_c0)
   NADPH + O2 + H+ + 4-Coumarate => H2O + NADP + Caffeate  (cytosol_0)
   Genes: CYP98A3

4. RXN-1103 (rxn21324_r0)
   NADPH + O2 + H+ + 4-Coumarate => H2O + NADP + Caffeate  (endoplasmic_Reticulum_0)
   Genes: CYP98A3

5. RXN-2121 (rxn23772_c0), EC 1.1.1.-
   NADP + (9Z)-18-hydroxyoctadec-9-enoate <=> NADPH + H+ + 18-Oxooleate  (cytosol_0)
   Genes: HTH

6. RXN-2122 (rxn23773_c0), EC 1.2.1.-
   H2O + NADP + 18-Oxooleate <=> NADPH + 2 H+ + 1,18-9Z-octadecenedioic acid  (cytosol_0)
   Genes: unknown gene